One subsystem of Post-synaptic neuron GSMM (SchroederLabWSU/ecMMU1868-TPS), a genome-scale metabolic model of Mus musculus: 2837 reactions and 84 genes (part 15 of 19).

2179. Beta oxidation of long chain fatty acid
   Arachidoyl Coenzyme A [peroxisome] + CoA [peroxisome] + H2O [peroxisome] + NAD+ [peroxisome] + Oxygen [peroxisome] + 0.0216145 prot_A2A848 [cytoplasm] + 0.0245315 prot_P51660 [cytoplasm] + 0.0135787 prot_Q8VCH0 [cytoplasm] → Acetyl Coenzyme A [peroxisome] + Hydrogen Peroxide [peroxisome] + H+ [peroxisome] + NADH [peroxisome] + Stearoyl Coenzyme A (N-C18:0 Coenzyme A) [peroxisome]
   Genes: Hsd17b4 and Acaa1b and Acox1

2180. Acyl CoA oxidase  octadecanoyl CoA   peroxisomal
   Oxygen [peroxisome] + 1.31516 prot_A0A0J9YVH1 [cytoplasm] + Stearoyl Coenzyme A (N-C18:0 Coenzyme A) [peroxisome] → Hydrogen Peroxide [peroxisome] + (2E)-Octadecenoyl Coenzyme A [peroxisome]
   Genes: Acox3

2181. Enoyl Coenzyme A Hydratase
   H2O [peroxisome] + (2E)-Octadecenoyl Coenzyme A [peroxisome] + 0.95741 prot_Q9R0Z4 [cytoplasm] → 3-Hydroxyoctadecanoyl Coenzyme A [peroxisome]
   Genes: Ehhadh

2182. 3-Hydroxyacyl Coenzyme A Dehydrogenase
   3-Hydroxyoctadecanoyl Coenzyme A [peroxisome] + NAD+ [peroxisome] + 0.12848 prot_Q9R0Z4 [cytoplasm] → 3-Oxooctadecanoyl Coenzyme A [peroxisome] + H+ [peroxisome] + NADH [peroxisome]
   Genes: Ehhadh

2183. Acetyl CoA acyltransferase  hexadecanoyl CoA   peroxisomal
   3-Oxooctadecanoyl Coenzyme A [peroxisome] + CoA [peroxisome] + 0.0135787 prot_Q8VCH0 [cytoplasm] → Acetyl Coenzyme A [peroxisome] + Palmitoyl Coenzyme A (N-C16:0 Coenzyme A) [peroxisome]
   Genes: Acaa1b

2184. 3-Hydroxyacyl Coenzyme A Dehydrogenase
   3-Hydroxyoctadecanoyl Coenzyme A [peroxisome] + NAD+ [peroxisome] + 0.112645 prot_P51660 [cytoplasm] → 3-Oxooctadecanoyl Coenzyme A [peroxisome] + H+ [peroxisome] + NADH [peroxisome]
   Genes: Hsd17b4

2185. Acyl CoA oxidase  octadecanoyl CoA   peroxisomal
   Oxygen [peroxisome] + 5.60607 prot_A2A848 [cytoplasm] + Stearoyl Coenzyme A (N-C18:0 Coenzyme A) [peroxisome] → Hydrogen Peroxide [peroxisome] + (2E)-Octadecenoyl Coenzyme A [peroxisome]
   Genes: Acox1

2186. Beta oxidation of long chain fatty acid
   CoA [peroxisome] + H2O [peroxisome] + NAD+ [peroxisome] + Oxygen [peroxisome] + 0.0216145 prot_A2A848 [cytoplasm] + 0.0245315 prot_P51660 [cytoplasm] + 0.0135787 prot_Q8VCH0 [cytoplasm] + Stearoyl Coenzyme A (N-C18:0 Coenzyme A) [peroxisome] → Acetyl Coenzyme A [peroxisome] + Hydrogen Peroxide [peroxisome] + H+ [peroxisome] + NADH [peroxisome] + Palmitoyl Coenzyme A (N-C16:0 Coenzyme A) [peroxisome]
   Genes: Acox1 and Hsd17b4 and Acaa1b

2187. Beta oxidation of long chain fatty acid
   CoA [peroxisome] + H2O [peroxisome] + NAD+ [peroxisome] + Oxygen [peroxisome] + 0.0216145 prot_A2A848 [cytoplasm] + 0.0135787 prot_Q8VCH0 [cytoplasm] + 0.00989228 prot_Q9R0Z4 [cytoplasm] + Stearoyl Coenzyme A (N-C18:0 Coenzyme A) [peroxisome] → Acetyl Coenzyme A [peroxisome] + Hydrogen Peroxide [peroxisome] + H+ [peroxisome] + NADH [peroxisome] + Palmitoyl Coenzyme A (N-C16:0 Coenzyme A) [peroxisome]
   Genes: Acox1 and Acaa1b and Ehhadh

2188. Beta oxidation of long chain fatty acid
   CoA [peroxisome] + H2O [peroxisome] + NAD+ [peroxisome] + Oxygen [peroxisome] + 0.0216145 prot_A2A848 [cytoplasm] + 0.0135787 prot_Q8VCH0 [cytoplasm] + 0.00989228 prot_Q9R0Z4 [cytoplasm] + Stearoyl Coenzyme A (N-C18:0 Coenzyme A) [peroxisome] → Acetyl Coenzyme A [peroxisome] + Hydrogen Peroxide [peroxisome] + H+ [peroxisome] + NADH [peroxisome] + Palmitoyl Coenzyme A (N-C16:0 Coenzyme A) [peroxisome]
   Genes: Acaa1b and Acox1 and Ehhadh

2189. Beta oxidation of long chain fatty acid
   CoA [peroxisome] + H2O [peroxisome] + NAD+ [peroxisome] + Oxygen [peroxisome] + 0.0216145 prot_A2A848 [cytoplasm] + 0.0245315 prot_P51660 [cytoplasm] + 0.0135787 prot_Q8VCH0 [cytoplasm] + Stearoyl Coenzyme A (N-C18:0 Coenzyme A) [peroxisome] → Acetyl Coenzyme A [peroxisome] + Hydrogen Peroxide [peroxisome] + H+ [peroxisome] + NADH [peroxisome] + Palmitoyl Coenzyme A (N-C16:0 Coenzyme A) [peroxisome]
   Genes: Hsd17b4 and Acaa1b and Acox1

2190. Beta oxidation of long chain fatty acid
   Arachidoyl Coenzyme A [peroxisome] + CoA [peroxisome] + H2O [peroxisome] + NAD+ [peroxisome] + Oxygen [peroxisome] + 0.0216145 prot_A2A848 [cytoplasm] + 0.0135787 prot_Q8VCH0 [cytoplasm] + 0.00989228 prot_Q9R0Z4 [cytoplasm] → Acetyl Coenzyme A [peroxisome] + Hydrogen Peroxide [peroxisome] + H+ [peroxisome] + NADH [peroxisome] + Stearoyl Coenzyme A (N-C18:0 Coenzyme A) [peroxisome]
   Genes: Acox1 and Acaa1b and Ehhadh

2191. Beta oxidation of long chain fatty acid
   Arachidoyl Coenzyme A [peroxisome] + CoA [peroxisome] + H2O [peroxisome] + NAD+ [peroxisome] + Oxygen [peroxisome] + 0.0216145 prot_A2A848 [cytoplasm] + 0.0245315 prot_P51660 [cytoplasm] + 0.0135787 prot_Q8VCH0 [cytoplasm] → Acetyl Coenzyme A [peroxisome] + Hydrogen Peroxide [peroxisome] + H+ [peroxisome] + NADH [peroxisome] + Stearoyl Coenzyme A (N-C18:0 Coenzyme A) [peroxisome]
   Genes: Acox1 and Hsd17b4 and Acaa1b

2192. Beta oxidation of long chain fatty acid
   Arachidoyl Coenzyme A [peroxisome] + CoA [peroxisome] + H2O [peroxisome] + NAD+ [peroxisome] + Oxygen [peroxisome] + 0.0216145 prot_A2A848 [cytoplasm] + 0.0135787 prot_Q8VCH0 [cytoplasm] + 0.00989228 prot_Q9R0Z4 [cytoplasm] → Acetyl Coenzyme A [peroxisome] + Hydrogen Peroxide [peroxisome] + H+ [peroxisome] + NADH [peroxisome] + Stearoyl Coenzyme A (N-C18:0 Coenzyme A) [peroxisome]
   Genes: Acaa1b and Acox1 and Ehhadh

2193. Acyl Coenzyme A Oxidase
   Arachidoyl Coenzyme A [peroxisome] + Oxygen [peroxisome] + 0.197159 prot_A0A0J9YVH1 [cytoplasm] → (2E)-Eicosenoyl Coenzyme A [peroxisome] + Hydrogen Peroxide [peroxisome]
   Genes: Acox3

2194. Enoyl Coenzyme A Hydratase
   (2E)-Eicosenoyl Coenzyme A [peroxisome] + H2O [peroxisome] + 0.95741 prot_Q9R0Z4 [cytoplasm] → 3-Hydroxyeicosanoyl Coenzyme A [peroxisome]
   Genes: Ehhadh

2195. 3-Hydroxyacyl Coenzyme A Dehydrogenase
   3-Hydroxyeicosanoyl Coenzyme A [peroxisome] + NAD+ [peroxisome] + 0.137958 prot_Q9R0Z4 [cytoplasm] → 3-Oxoeicosanoyl Coenzyme A [peroxisome] + H+ [peroxisome] + NADH [peroxisome]
   Genes: Ehhadh

2196. Acetyl Coenzyme A C-Acyltransferase
   3-Oxoeicosanoyl Coenzyme A [peroxisome] + CoA [peroxisome] + 0.0135787 prot_Q8VCH0 [cytoplasm] → Acetyl Coenzyme A [peroxisome] + Stearoyl Coenzyme A (N-C18:0 Coenzyme A) [peroxisome]
   Genes: Acaa1b

2197. Acetyl Coenzyme A C-Acyltransferase
   3-Oxoeicosanoyl Coenzyme A [peroxisome] + CoA [peroxisome] + 12.2455 prot_Q6PER8 [cytoplasm] → Acetyl Coenzyme A [peroxisome] + Stearoyl Coenzyme A (N-C18:0 Coenzyme A) [peroxisome]
   Genes: Myo5b

2198. 3-Hydroxyacyl Coenzyme A Dehydrogenase
   3-Hydroxyeicosanoyl Coenzyme A [peroxisome] + NAD+ [peroxisome] + 0.112645 prot_P51660 [cytoplasm] → 3-Oxoeicosanoyl Coenzyme A [peroxisome] + H+ [peroxisome] + NADH [peroxisome]
   Genes: Hsd17b4

2199. Acyl Coenzyme A Oxidase
   Arachidoyl Coenzyme A [peroxisome] + Oxygen [peroxisome] + 5.60607 prot_A2A848 [cytoplasm] → (2E)-Eicosenoyl Coenzyme A [peroxisome] + Hydrogen Peroxide [peroxisome]
   Genes: Acox1

2200. Beta Oxidation of Long Chain Fatty Acid
   2 CoA [peroxisome] + 2 H2O [peroxisome] + 2 NAD+ [peroxisome] + 2 Oxygen [peroxisome] + 0.0216145 prot_A2A848 [cytoplasm] + 0.0135787 prot_Q8VCH0 [cytoplasm] + 0.00989228 prot_Q9R0Z4 [cytoplasm] + Tetracosanoyl Coenzyme A [peroxisome] → 2 Acetyl Coenzyme A [peroxisome] + Arachidoyl Coenzyme A [peroxisome] + 2 Hydrogen Peroxide [peroxisome] + 2 H+ [peroxisome] + 2 NADH [peroxisome]
   Genes: Acaa1b and Acox1 and Ehhadh

2201. Beta Oxidation of Long Chain Fatty Acid
   2 CoA [peroxisome] + 2 H2O [peroxisome] + 2 NAD+ [peroxisome] + 2 Oxygen [peroxisome] + 0.0216145 prot_A2A848 [cytoplasm] + 0.0135787 prot_Q8VCH0 [cytoplasm] + 0.00989228 prot_Q9R0Z4 [cytoplasm] + Tetracosanoyl Coenzyme A [peroxisome] → 2 Acetyl Coenzyme A [peroxisome] + Arachidoyl Coenzyme A [peroxisome] + 2 Hydrogen Peroxide [peroxisome] + 2 H+ [peroxisome] + 2 NADH [peroxisome]
   Genes: Acox1 and Acaa1b and Ehhadh

2202. Beta Oxidation of Long Chain Fatty Acid
   2 CoA [peroxisome] + 2 H2O [peroxisome] + 2 NAD+ [peroxisome] + 2 Oxygen [peroxisome] + 0.0216145 prot_A2A848 [cytoplasm] + 0.0245315 prot_P51660 [cytoplasm] + 0.0135787 prot_Q8VCH0 [cytoplasm] + Tetracosanoyl Coenzyme A [peroxisome] → 2 Acetyl Coenzyme A [peroxisome] + Arachidoyl Coenzyme A [peroxisome] + 2 Hydrogen Peroxide [peroxisome] + 2 H+ [peroxisome] + 2 NADH [peroxisome]
   Genes: Hsd17b4 and Acaa1b and Acox1

2203. Fatty Acid Beta Oxidation (C24->C22), Peroxisomal
   CoA [peroxisome] + H2O [peroxisome] + NAD+ [peroxisome] + Oxygen [peroxisome] + 0.0216145 prot_A2A848 [cytoplasm] + 0.0245315 prot_P51660 [cytoplasm] + 0.0135787 prot_Q8VCH0 [cytoplasm] + 0.00989228 prot_Q9R0Z4 [cytoplasm] + Tetracosanoyl Coenzyme A [peroxisome] → Acetyl Coenzyme A [peroxisome] + Docosanoyl Coenzyme A [peroxisome] + Hydrogen Peroxide [peroxisome] + H+ [peroxisome] + NADH [peroxisome]
   Genes: Acox1 and Ehhadh and Hsd17b4 and Acaa1b

2204. Fatty Acid Beta Oxidation (C22->C20), Peroxisomal
   CoA [peroxisome] + Docosanoyl Coenzyme A [peroxisome] + H2O [peroxisome] + NAD+ [peroxisome] + Oxygen [peroxisome] + 0.0216145 prot_A2A848 [cytoplasm] + 0.0245315 prot_P51660 [cytoplasm] + 0.0135787 prot_Q8VCH0 [cytoplasm] + 0.00989228 prot_Q9R0Z4 [cytoplasm] → Acetyl Coenzyme A [peroxisome] + Arachidoyl Coenzyme A [peroxisome] + Hydrogen Peroxide [peroxisome] + H+ [peroxisome] + NADH [peroxisome]
   Genes: Acox1 and Ehhadh and Hsd17b4 and Acaa1b

2205. Acyl Coenzyme A Oxidase
   Docosanoyl Coenzyme A [peroxisome] + Oxygen [peroxisome] + 0.201835 prot_A0A0J9YVH1 [cytoplasm] → (2E)-Docosenoyl Coenzyme A [peroxisome] + Hydrogen Peroxide [peroxisome]
   Genes: Acox3

2206. Enoyl Coenzyme A Hydratase
   (2E)-Docosenoyl Coenzyme A [peroxisome] + H2O [peroxisome] + 0.95741 prot_Q9R0Z4 [cytoplasm] → 3-Hydroxydocosanoyl Coenzyme A [peroxisome]
   Genes: Ehhadh

2207. 3-Hydroxyacyl Coenzyme A Dehydrogenase
   3-Hydroxydocosanoyl Coenzyme A [peroxisome] + NAD+ [peroxisome] + 0.137958 prot_Q9R0Z4 [cytoplasm] → 3-Oxodocosanoyl Coenzyme A [peroxisome] + H+ [peroxisome] + NADH [peroxisome]
   Genes: Ehhadh

2208. Acetyl Coenzyme A C-Acyltransferase
   3-Oxodocosanoyl Coenzyme A [peroxisome] + CoA [peroxisome] + 0.0135787 prot_Q8VCH0 [cytoplasm] → Acetyl Coenzyme A [peroxisome] + Arachidoyl Coenzyme A [peroxisome]
   Genes: Acaa1b

2209. Acetyl Coenzyme A C-Acyltransferase
   3-Oxodocosanoyl Coenzyme A [peroxisome] + CoA [peroxisome] + 12.2455 prot_Q6PER8 [cytoplasm] → Acetyl Coenzyme A [peroxisome] + Arachidoyl Coenzyme A [peroxisome]
   Genes: Myo5b

2210. 3-Hydroxyacyl Coenzyme A Dehydrogenase
   3-Hydroxydocosanoyl Coenzyme A [peroxisome] + NAD+ [peroxisome] + 0.112645 prot_P51660 [cytoplasm] → 3-Oxodocosanoyl Coenzyme A [peroxisome] + H+ [peroxisome] + NADH [peroxisome]
   Genes: Hsd17b4

2211. Acyl Coenzyme A Oxidase
   Docosanoyl Coenzyme A [peroxisome] + Oxygen [peroxisome] + 5.60607 prot_A2A848 [cytoplasm] → (2E)-Docosenoyl Coenzyme A [peroxisome] + Hydrogen Peroxide [peroxisome]
   Genes: Acox1

2212. Acyl Coenzyme A Oxidase
   Oxygen [peroxisome] + 1.31516 prot_A0A0J9YVH1 [cytoplasm] + Tetracosanoyl Coenzyme A [peroxisome] → (2E)-Tetracosenoyl Coenzyme A [peroxisome] + Hydrogen Peroxide [peroxisome]
   Genes: Acox3

2213. Enoyl Coenzyme A Hydratase
   (2E)-Tetracosenoyl Coenzyme A [peroxisome] + H2O [peroxisome] + 0.95741 prot_Q9R0Z4 [cytoplasm] → 3-Hydroxytetracosanoyl Coenzyme A [peroxisome]
   Genes: Ehhadh

2214. 3-Hydroxyacyl Coenzyme A Dehydrogenase
   3-Hydroxytetracosanoyl Coenzyme A [peroxisome] + NAD+ [peroxisome] + 0.137958 prot_Q9R0Z4 [cytoplasm] → 3-Oxotetracosanoyl Coenzyme A [peroxisome] + H+ [peroxisome] + NADH [peroxisome]
   Genes: Ehhadh

2215. Acetyl Coenzyme A C-Acyltransferase
   3-Oxotetracosanoyl Coenzyme A [peroxisome] + CoA [peroxisome] + 0.0135787 prot_Q8VCH0 [cytoplasm] → Acetyl Coenzyme A [peroxisome] + Docosanoyl Coenzyme A [peroxisome]
   Genes: Acaa1b

2216. Acetyl Coenzyme A C-Acyltransferase
   3-Oxotetracosanoyl Coenzyme A [peroxisome] + CoA [peroxisome] + 12.2455 prot_Q6PER8 [cytoplasm] → Acetyl Coenzyme A [peroxisome] + Docosanoyl Coenzyme A [peroxisome]
   Genes: Myo5b

2217. 3-Hydroxyacyl Coenzyme A Dehydrogenase
   3-Hydroxytetracosanoyl Coenzyme A [peroxisome] + NAD+ [peroxisome] + 0.112645 prot_P51660 [cytoplasm] → 3-Oxotetracosanoyl Coenzyme A [peroxisome] + H+ [peroxisome] + NADH [peroxisome]
   Genes: Hsd17b4

2218. Acyl Coenzyme A Oxidase
   Oxygen [peroxisome] + 5.60607 prot_A2A848 [cytoplasm] + Tetracosanoyl Coenzyme A [peroxisome] → (2E)-Tetracosenoyl Coenzyme A [peroxisome] + Hydrogen Peroxide [peroxisome]
   Genes: Acox1

2219. Beta Oxidation of Long Chain Fatty Acid
   CoA [peroxisome] + H2O [peroxisome] + Hexacosanoyl Coenzyme A [peroxisome] + NAD+ [peroxisome] + Oxygen [peroxisome] + 0.0216145 prot_A2A848 [cytoplasm] + 0.0135787 prot_Q8VCH0 [cytoplasm] + 0.00989228 prot_Q9R0Z4 [cytoplasm] → Acetyl Coenzyme A [peroxisome] + Hydrogen Peroxide [peroxisome] + H+ [peroxisome] + NADH [peroxisome] + Tetracosanoyl Coenzyme A [peroxisome]
   Genes: Acox1 and Acaa1b and Ehhadh

2220. Beta Oxidation of Long Chain Fatty Acid
   CoA [peroxisome] + H2O [peroxisome] + Hexacosanoyl Coenzyme A [peroxisome] + NAD+ [peroxisome] + Oxygen [peroxisome] + 0.0216145 prot_A2A848 [cytoplasm] + 0.0245315 prot_P51660 [cytoplasm] + 0.0135787 prot_Q8VCH0 [cytoplasm] → Acetyl Coenzyme A [peroxisome] + Hydrogen Peroxide [peroxisome] + H+ [peroxisome] + NADH [peroxisome] + Tetracosanoyl Coenzyme A [peroxisome]
   Genes: Acox1 and Hsd17b4 and Acaa1b

2221. Beta Oxidation of Long Chain Fatty Acid
   CoA [peroxisome] + H2O [peroxisome] + Hexacosanoyl Coenzyme A [peroxisome] + NAD+ [peroxisome] + Oxygen [peroxisome] + 0.0216145 prot_A2A848 [cytoplasm] + 0.0135787 prot_Q8VCH0 [cytoplasm] + 0.00989228 prot_Q9R0Z4 [cytoplasm] → Acetyl Coenzyme A [peroxisome] + Hydrogen Peroxide [peroxisome] + H+ [peroxisome] + NADH [peroxisome] + Tetracosanoyl Coenzyme A [peroxisome]
   Genes: Acaa1b and Acox1 and Ehhadh

2222. Fatty Acid Beta Oxidation (C5->C5Oh), Mitochondrial
   3-Methylbut-2-Enoyl Coenzyme A [mitochondrion] + H2O [mitochondrion] + 0.910841 prot_standard [cytoplasm] → 3-Hydroxyisovaleryl Coenzyme A [mitochondrion]

2223. Formyl coa hydrolase, EC 3.1.2.10
   Formyl Coenzyme A + H2O + 0.910841 prot_standard → CoA + Formate + H+  (cytoplasm)

2224. Formate dehydrogenase, EC 1.2.1.2
   Formate + NAD+ + 3586.05 prot_Q8CIF2 → CO2 + NADH  (cytoplasm)
   Genes: Aldh1l1

2225. Palmitoyl Coenzyme A Hydrolase
   Tridecanoyl Coenzyme A + H2O + 219.377 prot_G8DXH6 → Tridecanoic Acid + CoA + H+  (cytoplasm)
   Genes: Acot7

2226. Palmitoyl Coenzyme A Hydrolase
   Tridecanoyl Coenzyme A + H2O + 0.154952 prot_Q6P2K2 → Tridecanoic Acid + CoA + H+  (cytoplasm)
   Genes: Acot2

2227. Palmitoyl Coenzyme A Hydrolase
   Tridecanoyl Coenzyme A + H2O + 0.145091 prot_Q91X34 → Tridecanoic Acid + CoA + H+  (cytoplasm)
   Genes: Baat

2228. Palmitoyl Coenzyme A Hydrolase
   Tridecanoyl Coenzyme A + H2O + 5.02261 prot_A0A1Y7VK62 → Tridecanoic Acid + CoA + H+  (cytoplasm)
   Genes: Acot4

2229. Palmitoyl Coenzyme A Hydrolase
   Tridecanoyl Coenzyme A + H2O + 1.52569 prot_A0A1Y7VMZ4 → Tridecanoic Acid + CoA + H+  (cytoplasm)
   Genes: Acot3

2230. Palmitoyl Coenzyme A Hydrolase
   Tridecanoyl Coenzyme A + H2O + 3.09931 prot_B2RTE4 → Tridecanoic Acid + CoA + H+  (cytoplasm)
   Genes: Acot6

2231. Palmitoyl Coenzyme A Hydrolase
   Cis-Myrist-7-Enoyl Coenzyme A + H2O + 0.0101073 prot_G8DXH6 → 7Z-Tetradecenoic Acid + CoA + H+  (cytoplasm)
   Genes: Acot7

2232. Palmitoyl Coenzyme A Hydrolase
   Cis-Myrist-7-Enoyl Coenzyme A + H2O + 0.154952 prot_Q6P2K2 → 7Z-Tetradecenoic Acid + CoA + H+  (cytoplasm)
   Genes: Acot2

2233. Palmitoyl Coenzyme A Hydrolase
   Cis-Myrist-7-Enoyl Coenzyme A + H2O + 0.145091 prot_Q91X34 → 7Z-Tetradecenoic Acid + CoA + H+  (cytoplasm)
   Genes: Baat

2234. Palmitoyl Coenzyme A Hydrolase
   Cis-Myrist-7-Enoyl Coenzyme A + H2O + 0.0567167 prot_A0A1Y7VK62 → 7Z-Tetradecenoic Acid + CoA + H+  (cytoplasm)
   Genes: Acot4

2235. Palmitoyl Coenzyme A Hydrolase
   Cis-Myrist-7-Enoyl Coenzyme A + H2O + 0.0973861 prot_A0A1Y7VMZ4 → 7Z-Tetradecenoic Acid + CoA + H+  (cytoplasm)
   Genes: Acot3

2236. Palmitoyl Coenzyme A Hydrolase
   Cis-Myrist-7-Enoyl Coenzyme A + H2O + 0.145987 prot_B2RTE4 → 7Z-Tetradecenoic Acid + CoA + H+  (cytoplasm)
   Genes: Acot6

2237. Palmitoyl Coenzyme A Hydrolase
   Tricosanoyl Coenzyme A + H2O + 249.846 prot_G8DXH6 → Tricosanoic Acid + CoA + H+  (cytoplasm)
   Genes: Acot7

2238. Palmitoyl Coenzyme A Hydrolase
   Tricosanoyl Coenzyme A + H2O + 0.154952 prot_Q6P2K2 → Tricosanoic Acid + CoA + H+  (cytoplasm)
   Genes: Acot2

2239. Palmitoyl Coenzyme A Hydrolase
   Tricosanoyl Coenzyme A + H2O + 0.145091 prot_Q91X34 → Tricosanoic Acid + CoA + H+  (cytoplasm)
   Genes: Baat

2240. Palmitoyl Coenzyme A Hydrolase
   Tricosanoyl Coenzyme A + H2O + 4.87654 prot_A0A1Y7VK62 → Tricosanoic Acid + CoA + H+  (cytoplasm)
   Genes: Acot4

2241. Palmitoyl Coenzyme A Hydrolase
   Tricosanoyl Coenzyme A + H2O + 2.8585 prot_A0A1Y7VMZ4 → Tricosanoic Acid + CoA + H+  (cytoplasm)
   Genes: Acot3

2242. Palmitoyl Coenzyme A Hydrolase
   Tricosanoyl Coenzyme A + H2O + 3.83736 prot_B2RTE4 → Tricosanoic Acid + CoA + H+  (cytoplasm)
   Genes: Acot6

2243. Palmitoyl Coenzyme A Hydrolase
   17Z-Hexacosenoyl Coenzyme A + H2O + 0.0101073 prot_G8DXH6 → 17Z-Hexacosenoic Acid + CoA + H+  (cytoplasm)
   Genes: Acot7

2244. Palmitoyl Coenzyme A Hydrolase
   17Z-Hexacosenoyl Coenzyme A + H2O + 0.154952 prot_Q6P2K2 → 17Z-Hexacosenoic Acid + CoA + H+  (cytoplasm)
   Genes: Acot2

2245. Palmitoyl Coenzyme A Hydrolase
   17Z-Hexacosenoyl Coenzyme A + H2O + 0.145091 prot_Q91X34 → 17Z-Hexacosenoic Acid + CoA + H+  (cytoplasm)
   Genes: Baat

2246. Palmitoyl Coenzyme A Hydrolase
   17Z-Hexacosenoyl Coenzyme A + H2O + 0.0567167 prot_A0A1Y7VK62 → 17Z-Hexacosenoic Acid + CoA + H+  (cytoplasm)
   Genes: Acot4

2247. Palmitoyl Coenzyme A Hydrolase
   17Z-Hexacosenoyl Coenzyme A + H2O + 0.0973861 prot_A0A1Y7VMZ4 → 17Z-Hexacosenoic Acid + CoA + H+  (cytoplasm)
   Genes: Acot3

2248. Palmitoyl Coenzyme A Hydrolase
   17Z-Hexacosenoyl Coenzyme A + H2O + 0.145987 prot_B2RTE4 → 17Z-Hexacosenoic Acid + CoA + H+  (cytoplasm)
   Genes: Acot6

2249. HMR 3053
   12Z,15Z,18Z,21Z-Tetracosatetraenoyl Coenzyme A [peroxisome] + 11 CoA [peroxisome] + 11 H2O [peroxisome] + 11 NAD+ [peroxisome] + 7 Oxygen [peroxisome] + 0.910841 prot_standard [cytoplasm] → 12 Acetyl Coenzyme A [peroxisome] + 7 Hydrogen Peroxide [peroxisome] + 11 H+ [peroxisome] + 11 NADH [peroxisome]

2250. HMR 3054
   11 CoA [peroxisome] + 11 H2O [peroxisome] + 11 NAD+ [peroxisome] + 6 Oxygen [peroxisome] + 0.910841 prot_standard [cytoplasm] + (9Z,12Z,15Z,18Z,21Z)-Tetracosapentaenoyl Coenzyme A [peroxisome] → 12 Acetyl Coenzyme A [peroxisome] + 6 Hydrogen Peroxide [peroxisome] + 11 H+ [peroxisome] + 11 NADH [peroxisome]

2251. HMR 3055
   11 CoA [peroxisome] + 11 H2O [peroxisome] + 7 NAD+ [peroxisome] + 11 Oxygen [peroxisome] + 0.910841 prot_standard [cytoplasm] + (9Z,12Z,15Z,18Z)-Tetracosatetraenoyl Coenzyme A [peroxisome] → 12 Acetyl Coenzyme A [peroxisome] + 11 Hydrogen Peroxide [peroxisome] + 7 H+ [peroxisome] + 7 NADH [peroxisome]

2252. HMR 3056
   Tricosanoyl Coenzyme A [peroxisome] + 10 CoA [peroxisome] + 10 H2O [peroxisome] + 10 NAD+ [peroxisome] + 10 Oxygen [peroxisome] + 0.910841 prot_standard [cytoplasm] → 10 Acetyl Coenzyme A [peroxisome] + 10 Hydrogen Peroxide [peroxisome] + 10 H+ [peroxisome] + 10 NADH [peroxisome] + Propanoyl Coenzyme A [peroxisome]

2253. Acyl Coenzyme A Oxidase
   Hexacosanoyl Coenzyme A [peroxisome] + Oxygen [peroxisome] + 1.31516 prot_A0A0J9YVH1 [cytoplasm] → (2E)-Hexacosenoyl Coenzyme A [peroxisome] + Hydrogen Peroxide [peroxisome]
   Genes: Acox3

2254. Enoyl Coenzyme A Hydratase
   (2E)-Hexacosenoyl Coenzyme A [peroxisome] + H2O [peroxisome] + 0.95741 prot_Q9R0Z4 [cytoplasm] → 3-Hydroxyhexacosanoyl Coenzyme A [peroxisome]
   Genes: Ehhadh

2255. 3-Hydroxyacyl Coenzyme A Dehydrogenase
   3-Hydroxyhexacosanoyl Coenzyme A [peroxisome] + NAD+ [peroxisome] + 0.137958 prot_Q9R0Z4 [cytoplasm] → 3-Oxohexacosyl Coenzyme A [peroxisome] + H+ [peroxisome] + NADH [peroxisome]
   Genes: Ehhadh

2256. Acetyl CoA acyltransferase  tetracosanoyl CoA   peroxisomal
   3-Oxohexacosyl Coenzyme A [peroxisome] + CoA [peroxisome] + 0.0135787 prot_Q8VCH0 [cytoplasm] → Acetyl Coenzyme A [peroxisome] + Tetracosanoyl Coenzyme A [peroxisome]
   Genes: Acaa1b

2257. 3-Hydroxyacyl Coenzyme A Dehydrogenase
   3-Hydroxyhexacosanoyl Coenzyme A [peroxisome] + NAD+ [peroxisome] + 0.112645 prot_P51660 [cytoplasm] → 3-Oxohexacosyl Coenzyme A [peroxisome] + H+ [peroxisome] + NADH [peroxisome]
   Genes: Hsd17b4

2258. Acyl Coenzyme A Oxidase
   Hexacosanoyl Coenzyme A [peroxisome] + Oxygen [peroxisome] + 5.60607 prot_A2A848 [cytoplasm] → (2E)-Hexacosenoyl Coenzyme A [peroxisome] + Hydrogen Peroxide [peroxisome]
   Genes: Acox1

2259. Medium-Chain Acyl Coenzyme A Dehydrogenase
   Docosanoyl Coenzyme A [mitochondrion] + FAD [mitochondrion] + 2.67563 prot_B1AR28 [cytoplasm] → (2E)-Docosenoyl Coenzyme A [mitochondrion] + FADH2 [mitochondrion]
   Genes: Acadvl

2260. Enoyl Coenzyme A Hydratase
   (2E)-Docosenoyl Coenzyme A [mitochondrion] + H2O [mitochondrion] + 0.00405221 prot_Q8BMS1 [cytoplasm] → 3-Hydroxydocosanoyl Coenzyme A [mitochondrion]
   Genes: Hadha

2261. 3-Hydroxyacyl Coenzyme A Dehydrogenase
   3-Hydroxydocosanoyl Coenzyme A [mitochondrion] + NAD+ [mitochondrion] + 1.87659 prot_A2AFQ2 [cytoplasm] → 3-Oxodocosanoyl Coenzyme A [mitochondrion] + H+ [mitochondrion] + NADH [mitochondrion]
   Genes: Hsd17b10

2262. Acetyl Coenzyme A C-Acyltransferase
   3-Oxodocosanoyl Coenzyme A [mitochondrion] + CoA [mitochondrion] + 0.00405221 prot_Q8BMS1 [cytoplasm] → Acetyl Coenzyme A [mitochondrion] + Arachidoyl Coenzyme A [mitochondrion]
   Genes: Hadha

2263. Acetyl Coenzyme A C-Acyltransferase
   3-Oxodocosanoyl Coenzyme A [mitochondrion] + CoA [mitochondrion] + 0.673437 prot_A0A0G2JER1 [cytoplasm] → Acetyl Coenzyme A [mitochondrion] + Arachidoyl Coenzyme A [mitochondrion]
   Genes: Hadhb

2264. Acetyl Coenzyme A C-Acyltransferase
   3-Oxodocosanoyl Coenzyme A [mitochondrion] + CoA [mitochondrion] + 1.53423 prot_Q3UKH3 [cytoplasm] → Acetyl Coenzyme A [mitochondrion] + Arachidoyl Coenzyme A [mitochondrion]
   Genes: Acaa2

2265. 3-Hydroxyacyl Coenzyme A Dehydrogenase
   3-Hydroxydocosanoyl Coenzyme A [mitochondrion] + NAD+ [mitochondrion] + 0.00405221 prot_Q8BMS1 [cytoplasm] → 3-Oxodocosanoyl Coenzyme A [mitochondrion] + H+ [mitochondrion] + NADH [mitochondrion]
   Genes: Hadha

2266. 3-Hydroxyacyl Coenzyme A Dehydrogenase
   3-Hydroxydocosanoyl Coenzyme A [mitochondrion] + NAD+ [mitochondrion] + 0.00526876 prot_Q61425 [cytoplasm] → 3-Oxodocosanoyl Coenzyme A [mitochondrion] + H+ [mitochondrion] + NADH [mitochondrion]
   Genes: Hadh

2267. Enoyl Coenzyme A Hydratase
   (2E)-Docosenoyl Coenzyme A [mitochondrion] + H2O [mitochondrion] + 0.00154275 prot_Q8BH95 [cytoplasm] → 3-Hydroxydocosanoyl Coenzyme A [mitochondrion]
   Genes: Echs1

2268. Medium-Chain Acyl Coenzyme A Dehydrogenase
   Docosanoyl Coenzyme A [mitochondrion] + FAD [mitochondrion] + 71.26 prot_A0A0R4J083 [cytoplasm] → (2E)-Docosenoyl Coenzyme A [mitochondrion] + FADH2 [mitochondrion]
   Genes: Acadl

2269. Medium-Chain Acyl Coenzyme A Dehydrogenase
   Docosanoyl Coenzyme A [mitochondrion] + FAD [mitochondrion] + 101.687 prot_Q8BJT5 [cytoplasm] → (2E)-Docosenoyl Coenzyme A [mitochondrion] + FADH2 [mitochondrion]
   Genes: Acadm

2270. Medium-Chain Acyl Coenzyme A Dehydrogenase
   Docosanoyl Coenzyme A [mitochondrion] + FAD [mitochondrion] + 0.270579 prot_Q8BTY0 [cytoplasm] → (2E)-Docosenoyl Coenzyme A [mitochondrion] + FADH2 [mitochondrion]
   Genes: Acad9

2271. Medium-Chain Acyl Coenzyme A Dehydrogenase
   Heneicosanoyl Coenzyme A [mitochondrion] + FAD [mitochondrion] + 101.989 prot_B1AR28 [cytoplasm] → (2E)-Heneicosenoyl Coenzyme A [mitochondrion] + FADH2 [mitochondrion]
   Genes: Acadvl

2272. Enoyl Coenzyme A Hydratase
   (2E)-Heneicosenoyl Coenzyme A [mitochondrion] + H2O [mitochondrion] + 0.00405221 prot_Q8BMS1 [cytoplasm] → 3-Hydroxyheneicosanoyl Coenzyme A [mitochondrion]
   Genes: Hadha

2273. 3-Hydroxyacyl Coenzyme A Dehydrogenase
   3-Hydroxyheneicosanoyl Coenzyme A [mitochondrion] + NAD+ [mitochondrion] + 1.87659 prot_A2AFQ2 [cytoplasm] → 3-Oxoheneicosanoyl Coenzyme A [mitochondrion] + H+ [mitochondrion] + NADH [mitochondrion]
   Genes: Hsd17b10

2274. Acetyl Coenzyme A C-Acyltransferase
   3-Oxoheneicosanoyl Coenzyme A [mitochondrion] + CoA [mitochondrion] + 0.00405221 prot_Q8BMS1 [cytoplasm] → Nonadecanoyl Coenzyme A [mitochondrion] + Acetyl Coenzyme A [mitochondrion]
   Genes: Hadha

2275. Medium-Chain Acyl Coenzyme A Dehydrogenase
   Nonadecanoyl Coenzyme A [mitochondrion] + FAD [mitochondrion] + 2.6217 prot_B1AR28 [cytoplasm] → (2E)-Nonadecenoyl Coenzyme A [mitochondrion] + FADH2 [mitochondrion]
   Genes: Acadvl

2276. Enoyl Coenzyme A Hydratase
   (2E)-Nonadecenoyl Coenzyme A [mitochondrion] + H2O [mitochondrion] + 0.00405221 prot_Q8BMS1 [cytoplasm] → 3-Hydroxynonadecanoyl Coenzyme A [mitochondrion]
   Genes: Hadha

2277. 3-Hydroxyacyl Coenzyme A Dehydrogenase
   3-Hydroxynonadecanoyl Coenzyme A [mitochondrion] + NAD+ [mitochondrion] + 1.87659 prot_A2AFQ2 [cytoplasm] → 3-Oxononadecanoyl Coenzyme A [mitochondrion] + H+ [mitochondrion] + NADH [mitochondrion]
   Genes: Hsd17b10

2278. Acetyl Coenzyme A C-Acyltransferase
   3-Oxononadecanoyl Coenzyme A [mitochondrion] + CoA [mitochondrion] + 0.00405221 prot_Q8BMS1 [cytoplasm] → Acetyl Coenzyme A [mitochondrion] + Heptadecanoyl Coenzyme A [mitochondrion]
   Genes: Hadha

2279. Acetyl Coenzyme A C-Acyltransferase
   3-Oxononadecanoyl Coenzyme A [mitochondrion] + CoA [mitochondrion] + 0.673437 prot_A0A0G2JER1 [cytoplasm] → Acetyl Coenzyme A [mitochondrion] + Heptadecanoyl Coenzyme A [mitochondrion]
   Genes: Hadhb

2280. Acetyl Coenzyme A C-Acyltransferase
   3-Oxononadecanoyl Coenzyme A [mitochondrion] + CoA [mitochondrion] + 1.53423 prot_Q3UKH3 [cytoplasm] → Acetyl Coenzyme A [mitochondrion] + Heptadecanoyl Coenzyme A [mitochondrion]
   Genes: Acaa2

2281. 3-Hydroxyacyl Coenzyme A Dehydrogenase
   3-Hydroxynonadecanoyl Coenzyme A [mitochondrion] + NAD+ [mitochondrion] + 0.00405221 prot_Q8BMS1 [cytoplasm] → 3-Oxononadecanoyl Coenzyme A [mitochondrion] + H+ [mitochondrion] + NADH [mitochondrion]
   Genes: Hadha

2282. 3-Hydroxyacyl Coenzyme A Dehydrogenase
   3-Hydroxynonadecanoyl Coenzyme A [mitochondrion] + NAD+ [mitochondrion] + 0.00526876 prot_Q61425 [cytoplasm] → 3-Oxononadecanoyl Coenzyme A [mitochondrion] + H+ [mitochondrion] + NADH [mitochondrion]
   Genes: Hadh

2283. Enoyl Coenzyme A Hydratase
   (2E)-Nonadecenoyl Coenzyme A [mitochondrion] + H2O [mitochondrion] + 0.00154275 prot_Q8BH95 [cytoplasm] → 3-Hydroxynonadecanoyl Coenzyme A [mitochondrion]
   Genes: Echs1

2284. Medium-Chain Acyl Coenzyme A Dehydrogenase
   Nonadecanoyl Coenzyme A [mitochondrion] + FAD [mitochondrion] + 71.26 prot_A0A0R4J083 [cytoplasm] → (2E)-Nonadecenoyl Coenzyme A [mitochondrion] + FADH2 [mitochondrion]
   Genes: Acadl

2285. Medium-Chain Acyl Coenzyme A Dehydrogenase
   Nonadecanoyl Coenzyme A [mitochondrion] + FAD [mitochondrion] + 97.4725 prot_Q8BJT5 [cytoplasm] → (2E)-Nonadecenoyl Coenzyme A [mitochondrion] + FADH2 [mitochondrion]
   Genes: Acadm

2286. Medium-Chain Acyl Coenzyme A Dehydrogenase
   Nonadecanoyl Coenzyme A [mitochondrion] + FAD [mitochondrion] + 0.259933 prot_Q8BTY0 [cytoplasm] → (2E)-Nonadecenoyl Coenzyme A [mitochondrion] + FADH2 [mitochondrion]
   Genes: Acad9

2287. Acetyl Coenzyme A C-Acyltransferase
   3-Oxoheneicosanoyl Coenzyme A [mitochondrion] + CoA [mitochondrion] + 0.673437 prot_A0A0G2JER1 [cytoplasm] → Nonadecanoyl Coenzyme A [mitochondrion] + Acetyl Coenzyme A [mitochondrion]
   Genes: Hadhb

2288. Acetyl Coenzyme A C-Acyltransferase
   3-Oxoheneicosanoyl Coenzyme A [mitochondrion] + CoA [mitochondrion] + 1.53423 prot_Q3UKH3 [cytoplasm] → Nonadecanoyl Coenzyme A [mitochondrion] + Acetyl Coenzyme A [mitochondrion]
   Genes: Acaa2

2289. 3-Hydroxyacyl Coenzyme A Dehydrogenase
   3-Hydroxyheneicosanoyl Coenzyme A [mitochondrion] + NAD+ [mitochondrion] + 0.00405221 prot_Q8BMS1 [cytoplasm] → 3-Oxoheneicosanoyl Coenzyme A [mitochondrion] + H+ [mitochondrion] + NADH [mitochondrion]
   Genes: Hadha

2290. 3-Hydroxyacyl Coenzyme A Dehydrogenase
   3-Hydroxyheneicosanoyl Coenzyme A [mitochondrion] + NAD+ [mitochondrion] + 0.00526876 prot_Q61425 [cytoplasm] → 3-Oxoheneicosanoyl Coenzyme A [mitochondrion] + H+ [mitochondrion] + NADH [mitochondrion]
   Genes: Hadh

2291. Enoyl Coenzyme A Hydratase
   (2E)-Heneicosenoyl Coenzyme A [mitochondrion] + H2O [mitochondrion] + 0.00154275 prot_Q8BH95 [cytoplasm] → 3-Hydroxyheneicosanoyl Coenzyme A [mitochondrion]
   Genes: Echs1

2292. Medium-Chain Acyl Coenzyme A Dehydrogenase
   Heneicosanoyl Coenzyme A [mitochondrion] + FAD [mitochondrion] + 71.26 prot_A0A0R4J083 [cytoplasm] → (2E)-Heneicosenoyl Coenzyme A [mitochondrion] + FADH2 [mitochondrion]
   Genes: Acadl

2293. Medium-Chain Acyl Coenzyme A Dehydrogenase
   Heneicosanoyl Coenzyme A [mitochondrion] + FAD [mitochondrion] + 28.9744 prot_Q8BJT5 [cytoplasm] → (2E)-Heneicosenoyl Coenzyme A [mitochondrion] + FADH2 [mitochondrion]
   Genes: Acadm

2294. Medium-Chain Acyl Coenzyme A Dehydrogenase
   Heneicosanoyl Coenzyme A [mitochondrion] + FAD [mitochondrion] + 13.5164 prot_Q8BTY0 [cytoplasm] → (2E)-Heneicosenoyl Coenzyme A [mitochondrion] + FADH2 [mitochondrion]
   Genes: Acad9

2295. Medium-Chain Acyl Coenzyme A Dehydrogenase
   Docosenoyl Coenzyme A [mitochondrion] + FAD [mitochondrion] + 101.989 prot_B1AR28 [cytoplasm] → Trans,Cis-2,13-Docosadienoyl Coenzyme A [mitochondrion] + FADH2 [mitochondrion]
   Genes: Acadvl

2296. Enoyl Coenzyme A Hydratase
   Trans,Cis-2,13-Docosadienoyl Coenzyme A [mitochondrion] + H2O [mitochondrion] + 0.00405221 prot_Q8BMS1 [cytoplasm] → 3(S)-Hydroxy-13Cis-Docosenoyl Coenzyme A [mitochondrion]
   Genes: Hadha

2297. 3-Hydroxyacyl Coenzyme A Dehydrogenase
   3(S)-Hydroxy-13Cis-Docosenoyl Coenzyme A [mitochondrion] + NAD+ [mitochondrion] + 1.87659 prot_A2AFQ2 [cytoplasm] → 3-Oxo-13Cis-Docosenoyl Coenzyme A [mitochondrion] + H+ [mitochondrion] + NADH [mitochondrion]
   Genes: Hsd17b10

2298. Acetyl Coenzyme A C-Acyltransferase
   3-Oxo-13Cis-Docosenoyl Coenzyme A [mitochondrion] + CoA [mitochondrion] + 0.00405221 prot_Q8BMS1 [cytoplasm] → 11Z-Eicosenoyl Coenzyme A [mitochondrion] + Acetyl Coenzyme A [mitochondrion]
   Genes: Hadha

2299. Medium-Chain Acyl Coenzyme A Dehydrogenase
   11Z-Eicosenoyl Coenzyme A [mitochondrion] + FAD [mitochondrion] + 101.989 prot_B1AR28 [cytoplasm] → Trans,Cis-2,11-Eicosadienoyl Coenzyme A [mitochondrion] + FADH2 [mitochondrion]
   Genes: Acadvl

2300. Enoyl Coenzyme A Hydratase
   Trans,Cis-2,11-Eicosadienoyl Coenzyme A [mitochondrion] + H2O [mitochondrion] + 0.00405221 prot_Q8BMS1 [cytoplasm] → 3(S)-Hydroxy-11-Cis-Eicosenoyl Coenzyme A [mitochondrion]
   Genes: Hadha

2301. 3-Hydroxyacyl Coenzyme A Dehydrogenase
   3(S)-Hydroxy-11-Cis-Eicosenoyl Coenzyme A [mitochondrion] + NAD+ [mitochondrion] + 1.87659 prot_A2AFQ2 [cytoplasm] → 3-Oxo-11-Cis-Eicosenoyl Coenzyme A [mitochondrion] + H+ [mitochondrion] + NADH [mitochondrion]
   Genes: Hsd17b10

2302. Acetyl Coenzyme A C-Acyltransferase
   3-Oxo-11-Cis-Eicosenoyl Coenzyme A [mitochondrion] + CoA [mitochondrion] + 0.00405221 prot_Q8BMS1 [cytoplasm] → Acetyl Coenzyme A [mitochondrion] + Octadecenoyl Coenzyme A (N-C18:1 Coenzyme A) [mitochondrion]
   Genes: Hadha

2303. Acetyl Coenzyme A C-Acyltransferase
   3-Oxo-11-Cis-Eicosenoyl Coenzyme A [mitochondrion] + CoA [mitochondrion] + 0.673437 prot_A0A0G2JER1 [cytoplasm] → Acetyl Coenzyme A [mitochondrion] + Octadecenoyl Coenzyme A (N-C18:1 Coenzyme A) [mitochondrion]
   Genes: Hadhb

2304. Acetyl Coenzyme A C-Acyltransferase
   3-Oxo-11-Cis-Eicosenoyl Coenzyme A [mitochondrion] + CoA [mitochondrion] + 1.53423 prot_Q3UKH3 [cytoplasm] → Acetyl Coenzyme A [mitochondrion] + Octadecenoyl Coenzyme A (N-C18:1 Coenzyme A) [mitochondrion]
   Genes: Acaa2

2305. 3-Hydroxyacyl Coenzyme A Dehydrogenase
   3(S)-Hydroxy-11-Cis-Eicosenoyl Coenzyme A [mitochondrion] + NAD+ [mitochondrion] + 0.00405221 prot_Q8BMS1 [cytoplasm] → 3-Oxo-11-Cis-Eicosenoyl Coenzyme A [mitochondrion] + H+ [mitochondrion] + NADH [mitochondrion]
   Genes: Hadha

2306. 3-Hydroxyacyl Coenzyme A Dehydrogenase
   3(S)-Hydroxy-11-Cis-Eicosenoyl Coenzyme A [mitochondrion] + NAD+ [mitochondrion] + 0.00526876 prot_Q61425 [cytoplasm] → 3-Oxo-11-Cis-Eicosenoyl Coenzyme A [mitochondrion] + H+ [mitochondrion] + NADH [mitochondrion]
   Genes: Hadh

2307. Enoyl Coenzyme A Hydratase
   Trans,Cis-2,11-Eicosadienoyl Coenzyme A [mitochondrion] + H2O [mitochondrion] + 0.00154275 prot_Q8BH95 [cytoplasm] → 3(S)-Hydroxy-11-Cis-Eicosenoyl Coenzyme A [mitochondrion]
   Genes: Echs1

2308. Medium-Chain Acyl Coenzyme A Dehydrogenase
   11Z-Eicosenoyl Coenzyme A [mitochondrion] + FAD [mitochondrion] + 71.26 prot_A0A0R4J083 [cytoplasm] → Trans,Cis-2,11-Eicosadienoyl Coenzyme A [mitochondrion] + FADH2 [mitochondrion]
   Genes: Acadl

2309. Medium-Chain Acyl Coenzyme A Dehydrogenase
   11Z-Eicosenoyl Coenzyme A [mitochondrion] + FAD [mitochondrion] + 28.9744 prot_Q8BJT5 [cytoplasm] → Trans,Cis-2,11-Eicosadienoyl Coenzyme A [mitochondrion] + FADH2 [mitochondrion]
   Genes: Acadm

2310. Medium-Chain Acyl Coenzyme A Dehydrogenase
   11Z-Eicosenoyl Coenzyme A [mitochondrion] + FAD [mitochondrion] + 13.5164 prot_Q8BTY0 [cytoplasm] → Trans,Cis-2,11-Eicosadienoyl Coenzyme A [mitochondrion] + FADH2 [mitochondrion]
   Genes: Acad9

2311. Acetyl Coenzyme A C-Acyltransferase
   3-Oxo-13Cis-Docosenoyl Coenzyme A [mitochondrion] + CoA [mitochondrion] + 0.673437 prot_A0A0G2JER1 [cytoplasm] → 11Z-Eicosenoyl Coenzyme A [mitochondrion] + Acetyl Coenzyme A [mitochondrion]
   Genes: Hadhb

2312. Acetyl Coenzyme A C-Acyltransferase
   3-Oxo-13Cis-Docosenoyl Coenzyme A [mitochondrion] + CoA [mitochondrion] + 1.53423 prot_Q3UKH3 [cytoplasm] → 11Z-Eicosenoyl Coenzyme A [mitochondrion] + Acetyl Coenzyme A [mitochondrion]
   Genes: Acaa2

2313. 3-Hydroxyacyl Coenzyme A Dehydrogenase
   3(S)-Hydroxy-13Cis-Docosenoyl Coenzyme A [mitochondrion] + NAD+ [mitochondrion] + 0.00405221 prot_Q8BMS1 [cytoplasm] → 3-Oxo-13Cis-Docosenoyl Coenzyme A [mitochondrion] + H+ [mitochondrion] + NADH [mitochondrion]
   Genes: Hadha

2314. 3-Hydroxyacyl Coenzyme A Dehydrogenase
   3(S)-Hydroxy-13Cis-Docosenoyl Coenzyme A [mitochondrion] + NAD+ [mitochondrion] + 0.00526876 prot_Q61425 [cytoplasm] → 3-Oxo-13Cis-Docosenoyl Coenzyme A [mitochondrion] + H+ [mitochondrion] + NADH [mitochondrion]
   Genes: Hadh

2315. Enoyl Coenzyme A Hydratase
   Trans,Cis-2,13-Docosadienoyl Coenzyme A [mitochondrion] + H2O [mitochondrion] + 0.00154275 prot_Q8BH95 [cytoplasm] → 3(S)-Hydroxy-13Cis-Docosenoyl Coenzyme A [mitochondrion]
   Genes: Echs1

2316. Medium-Chain Acyl Coenzyme A Dehydrogenase
   Docosenoyl Coenzyme A [mitochondrion] + FAD [mitochondrion] + 71.26 prot_A0A0R4J083 [cytoplasm] → Trans,Cis-2,13-Docosadienoyl Coenzyme A [mitochondrion] + FADH2 [mitochondrion]
   Genes: Acadl

2317. Medium-Chain Acyl Coenzyme A Dehydrogenase
   Docosenoyl Coenzyme A [mitochondrion] + FAD [mitochondrion] + 28.9744 prot_Q8BJT5 [cytoplasm] → Trans,Cis-2,13-Docosadienoyl Coenzyme A [mitochondrion] + FADH2 [mitochondrion]
   Genes: Acadm

2318. Medium-Chain Acyl Coenzyme A Dehydrogenase
   Docosenoyl Coenzyme A [mitochondrion] + FAD [mitochondrion] + 13.5164 prot_Q8BTY0 [cytoplasm] → Trans,Cis-2,13-Docosadienoyl Coenzyme A [mitochondrion] + FADH2 [mitochondrion]
   Genes: Acad9

2319. Medium-Chain Acyl Coenzyme A Dehydrogenase
   13Z-Eicosenoyl Coenzyme A [mitochondrion] + FAD [mitochondrion] + 101.989 prot_B1AR28 [cytoplasm] → Trans,Cis-2,13-Eicosadienoyl Coenzyme A [mitochondrion] + FADH2 [mitochondrion]
   Genes: Acadvl

2320. Enoyl Coenzyme A Hydratase
   Trans,Cis-2,13-Eicosadienoyl Coenzyme A [mitochondrion] + H2O [mitochondrion] + 0.00405221 prot_Q8BMS1 [cytoplasm] → 3(S)-Hydroxy-13-Cis-Eicosenoyl Coenzyme A [mitochondrion]
   Genes: Hadha

2321. 3-Hydroxyacyl Coenzyme A Dehydrogenase
   3(S)-Hydroxy-13-Cis-Eicosenoyl Coenzyme A [mitochondrion] + NAD+ [mitochondrion] + 1.87659 prot_A2AFQ2 [cytoplasm] → 3-Oxo-13-Cis-Eicosenoyl Coenzyme A [mitochondrion] + H+ [mitochondrion] + NADH [mitochondrion]
   Genes: Hsd17b10

2322. Acetyl Coenzyme A C-Acyltransferase
   3-Oxo-13-Cis-Eicosenoyl Coenzyme A [mitochondrion] + CoA [mitochondrion] + 0.00405221 prot_Q8BMS1 [cytoplasm] → Acetyl Coenzyme A [mitochondrion] + 11Z-Octadecenoyl Coenzyme A [mitochondrion]
   Genes: Hadha

2323. Medium-Chain Acyl Coenzyme A Dehydrogenase
   FAD [mitochondrion] + 101.989 prot_B1AR28 [cytoplasm] + 11Z-Octadecenoyl Coenzyme A [mitochondrion] → Trans,Cis-Octadeca-2,11-Dienoyl Coenzyme A [mitochondrion] + FADH2 [mitochondrion]
   Genes: Acadvl

2324. Enoyl Coenzyme A Hydratase
   Trans,Cis-Octadeca-2,11-Dienoyl Coenzyme A [mitochondrion] + H2O [mitochondrion] + 0.00405221 prot_Q8BMS1 [cytoplasm] → (S)-3-Hydroxy-11-Cis-Octadecenoyl Coenzyme A [mitochondrion]
   Genes: Hadha

Subsystem: Fatty acid oxidation